Shigella boydii Sb227_GCF_000012025.1.seed (wupeng1998/PEAR): Reactions with no subsystem (part 1 of 3)
Organism: Shigella boydii Sb227
393 reactions and 254 genes.

- ATP + CoA + fa6 -> PPi + AMP + fa6coa in the cytosol. FACOAL160(ISO) (EC 6.2.1.3), encoded by WP_005006453.1.
- Glycerol-3-phosphate + fa6coa -> CoA + 1-isohexadecanoyl-sn-glycerol 3-phosphate in the cytosol. isohexadecanoyl-glycerol-3-phosphate O-acyltransferase (EC 2.3.1.15), encoded by WP_004988121.1.
- CoA + Myristoyl-ACP <-> Myristoyl-CoA + ACP in the cytosol. [Acyl-carrier-protein] acetyltransferase, encoded by WP_000191387.1.
- H2O + Myristoyl-CoA -> CoA + H+ + Myristic acid in the cytosol. myristoyl-CoA hydrolase (EC 3.1.2.2), encoded by WP_004981073.1.
- H2O + 2-Acyl-sn-glycero-3-phosphoethanolamine tetradecanoyl <-> H+ + Glycerophosphoethanolamine + Myristic acid in the cytosol. Lysophospholipase L2 (2-acylglycerophosphoethanolamine, n-C14:0) (EC 3.1.1.5), encoded by WP_000487654.1.
- H2O + 1-Acyl-sn-glycero-3-phosphoethanolamine hexadec-9-enoyl <-> H+ + Glycerophosphoethanolamine + hexadecenoate in the cytosol. Lysophospholipase L1 (2-acylglycerophosphoethanolamine, n-C16:1) (periplasm) (EC 3.1.1.5), encoded by WP_000487654.1.
- H2O + 2-Acyl-sn-glycero-3-phosphoethanolamine dodecanoyl <-> H+ + Glycerophosphoethanolamine + ddca in the cytosol. Lysophospholipase L2 (2-acylglycerophosphoethanolamine, n-C12:0) (EC 3.1.1.5), encoded by WP_000487654.1.
- H2O + L-2-Lysophosphatidylethanolamine <-> H+ + Glycerophosphoethanolamine + octadecenoate in the cytosol. Lysophospholipase L1 (2-acylglycerophosphoethanolamine, n-C18:1) (periplasm) (EC 3.1.1.5), encoded by WP_000487654.1.
- H2O + 2-Acyl-sn-glycero-3-phosphoethanolamine (n-C16:0) <-> H+ + Palmitate + Glycerophosphoethanolamine in the cytosol. Lysophospholipase L2 (2-acylglycerophosphoethanolamine, n-C16:0) (EC 3.1.1.5), encoded by WP_000487654.1.
- H2O + 1-hexadecanoyl-sn-glycerol 3-phosphate <-> 2 H+ + Glycerol-3-phosphate + Palmitate in the cytosol. Lysophospholipase L1 (2-acylglycerophosphotidate, n-C16:0) (periplasm) (EC 3.1.1.5), encoded by WP_000487654.1.
- Glycerol-3-phosphate + CDP-1,2-diisopentadecanoylglycerol <-> CMP + Diisopentadecanoylphosphatidylglycerophosphate in the cytosol. isopentadecanoyl-CDPdiacylglycerol:sn-glycerol-3-phosphate 3-phosphatidyltransferase (EC 2.7.8.5), encoded by WP_001160190.1.
- H2O + Diisopentadecanoylphosphatidylglycerophosphate -> Phosphate + H+ + Diisopentadecanoylphosphatidylglycerol in the cytosol. isopentadecanoyl-Phosphatidylglycerophosphate phosphohydrolase (EC 3.1.3.27), encoded by WP_000154051.1 or WP_001256536.1.
- Glycerol-3-phosphate + fa4coa -> CoA + 1-anteisopentadecanoyl-sn-glycerol 3-phosphate in the cytosol. anteisopentadecanoyl-glycerol-3-phosphate O-acyltransferase (EC 2.3.1.15), encoded by WP_004988121.1.
- Glycerol-3-phosphate + fa11coa -> CoA + 1-isoheptadecanoyl-sn-glycerol 3-phosphate in the cytosol. isoheptadecanoyl-glycerol-3-phosphate O-acyltransferase (EC 2.3.1.15), encoded by WP_004988121.1.
- H2O + 2-dodecanoyl-sn-glycerol 3-phosphate <-> 2 H+ + Glycerol-3-phosphate + ddca in the cytosol. Lysophospholipase L2 (2-acylglycerophosphotidate, n-C12:0) (EC 3.1.1.5), encoded by WP_000487654.1.
- H2O + 1-dodecanoyl-sn-glycerol 3-phosphate <-> H+ + Glycerol-3-phosphate + ddca in the cytosol. Lysophospholipase L1 (2-acylglycerophosphotidate, n-C12:0) (periplasm) (EC 3.1.1.5), encoded by WP_000487654.1.
- H2O + 2-octadec-11-enoyl-sn-glycerol 3-phosphate <-> 2 H+ + Glycerol-3-phosphate + octadecenoate in the cytosol. Lysophospholipase L2 (2-acylglycerophosphotidate, n-C18:1) (EC 3.1.1.5), encoded by WP_000487654.1.
- H2O + 1-octadec-11-enoyl-sn-glycerol 3-phosphate <-> 2 H+ + Glycerol-3-phosphate + octadecenoate in the cytosol. Lysophospholipase L1 (2-acylglycerophosphotidate, n-C18:1) (periplasm) (EC 3.1.1.5), encoded by WP_000487654.1.
- Glycerol-3-phosphate + CDP-1,2-dianteisopentadecanoylglycerol <-> CMP + Dianteisopentadecanoylphosphatidylglycerophosphate in the cytosol. anteisopentadecanoyl-CDPdiacylglycerol:sn-glycerol-3-phosphate 3-phosphatidyltransferase (EC 2.7.8.5), encoded by WP_001160190.1.
- H2O + Dianteisopentadecanoylphosphatidylglycerophosphate -> Phosphate + H+ + Dianteisopentadecanoylphosphatidylglycerol in the cytosol. anteisopentadecanoyl-Phosphatidylglycerophosphate phosphohydrolase (EC 3.1.3.27), encoded by WP_000154051.1 or WP_001256536.1.
- H+ + Glycerol-3-phosphate + Octadecanoyl-ACP -> ACP + 1-octadecanoyl-sn-glycerol 3-phosphate in the cytosol. glycerol-3-phosphate acyltransferase (C18:0) (EC 2.3.1.15), encoded by WP_004988121.1.
- CoA + H+ + Octodecanoyl-ACP <-> strcoa + ACP in the cytosol. stearyl-ACP:[acyl-carrier-protein] transferase (EC 2.3.1.3), encoded by WP_000191387.1.
- ATP + ACP + hexadecenoate -> PPi + AMP + 2 H+ + Hexadecenoyl-ACP in the cytosol. acyl-[acyl-carrier-protein] synthetase  (n-C16:1) (EC 6.2.1.20), encoded by WP_000899058.1 or WP_000899058.1 or WP_000103754.1.
- 2 H+ + Glycerol-3-phosphate + Hexadecenoyl-ACP -> ACP + 1-hexadec-9-enoyl-sn-glycerol 3-phosphate in the cytosol. glycerol-3-phosphate acyltransferase (C16:1) (EC 2.3.1.15), encoded by WP_004988121.1.
- ATP + Palmitate + ACP -> PPi + AMP + 2 H+ + Palmitoyl-ACP in the cytosol. palmitate-[acyl-carrier-protein] ligase (EC 6.2.1.20), encoded by WP_000899058.1 or WP_000899058.1.
- 2 H+ + Glycerol-3-phosphate + Palmitoyl-ACP -> ACP + 1-hexadecanoyl-sn-glycerol 3-phosphate in the cytosol. glycerol-3-phosphate acyltransferase (C16:0) (EC 2.3.1.15), encoded by WP_004988121.1 or WP_000103754.1.
- ATP + octanoate + ACP -> PPi + AMP + H+ + Octanoyl-ACP in the cytosol. acyl-[acyl-carrier-protein] synthetase  (n-C8:0) (EC 6.2.1.20, 6.2.1.47), encoded by WP_000899058.1 or WP_000899058.1.
- ATP + ddca + ACP -> PPi + AMP + H+ + Dodecanoyl-ACP in the cytosol. laurate-[acyl-carrier-protein] ligase (EC 6.2.1.20), encoded by WP_000103754.1 or WP_000899058.1 or WP_000899058.1.
- Glycerol-3-phosphate + Dodecanoyl-ACP -> ACP + 1-dodecanoyl-sn-glycerol 3-phosphate in the cytosol. glycerol-3-phosphate acyltransferase (C12:0) (EC 2.3.1.15), encoded by WP_000103754.1 or WP_004988121.1.
- ATP + ACP + tetradecenoate -> PPi + AMP + 2 H+ + Tetradecenoyl-ACP in the cytosol. acyl-[acyl-carrier-protein] synthetase  (n-C14:1) (EC 6.2.1.20), encoded by WP_000103754.1.
- 2 H+ + Glycerol-3-phosphate + Tetradecenoyl-ACP -> ACP + 1-tetradec-7-enoyl-sn-glycerol 3-phosphate in the cytosol. glycerol-3-phosphate acyltransferase (C14:1) (EC 2.3.1.15), encoded by WP_004988121.1 or WP_000103754.1.
- 0.031 DNA + 0.563 Protein + 0.21 mRNA + 0.00280458 CoA + 0.00280458 ACP + 0.00280458 NAD + 0.00280458 NADP + 0.00280458 K+ + 0.00280458 Mg + 0.00280458 fe3 + 0.00280458 Ca2+ + 0.00280458 Cl- + 0.00280458 Co2+ + 0.00280458 Cu2+ + 0.00280458 FAD + 0.00280458 Fe2+ + 0.00280458 Mn2+ + 0.00280458 Sulfate + 0.00280458 Zn2+ + 0.00280458 Pyridoxal phosphate + 0.00280458 Riboflavin + 0.00280458 S-Adenosyl-L-methionine + 0.00280458 10-Formyltetrahydrofolate + 0.00280458 Tetrahydrofolate + 0.00280458 5-Methyltetrahydrofolate + 0.00280458 GSH + 0.00280458 Heme + 0.00280458 Siroheme + 0.00280458 Spermidine + 0.00280458 Putrescine + 0.00280458 TPP + 0.00280458 Ubiquinone-8 + 0.00280458 2-Demethylmenaquinone 8 + 0.00280458 Menaquinone 8 + 0.00280458 Calomide + 0.00280458 BIOT + 0.00280458 UDP-N-acetylglucosamine + 0.00280458 FMN + 0.0311018 Stearoylcardiolipin (B. subtilis) + 0.0311018 Phosphatidylglycerol dioctadecanoyl + 0.0311018 phosphatidylethanolamine dioctadecanoyl + 0.0250024 core oligosaccharide lipid A + 0.0250024 Bactoprenyl diphosphate + 0.0250024 Peptidoglycan polymer (n subunits) + 40 ATP + 40 H2O -> 0.00280458 apo-ACP + 39.9972 Phosphate + 0.00280458 Dimethylbenzimidazole + 0.00280458 Cobinamide + 0.0250024 Peptidoglycan polymer (n-1 subunits) + 40 ADP + 40 H+ + Biomass in the cytosol. GramNegativeBiomass, no gene assigned.
- Undecaprenyl-diphospho-N-acetylmuramoyl--N-acetylglucosamine-L-ala-D-glu-meso-2-6-diaminopimeloyl-D-ala-D-ala + Peptidoglycan polymer (n-1 subunits) <-> Bactoprenyl diphosphate + Peptidoglycan polymer (n subunits) in the cytosol. Peptidoglycan subunit synthesis, encoded by WP_000918142.1 or WP_001445924.1.
- H2O + 1-tetradec-7-enoyl-sn-glycerol 3-phosphate -> 2 H+ + Glycerol-3-phosphate + tetradecenoate in the cytosol. Lysophospholipase L1 (2-acylglycerophosphotidate, n-C14:1) (periplasm) (EC 3.1.1.5), encoded by WP_000487654.1.
- Glycerol-3-phosphate + CDP-1,2-dihexadecanoylglycerol <-> CMP + Phosphatidylglycerophosphate dihexadecanoyl in the cytosol. Phosphatidylglycerol synthase (n-C16:0) (EC 2.7.8.5), encoded by WP_001160190.1.
- H2O + Phosphatidylglycerophosphate dihexadecanoyl -> Phosphate + H+ + Phosphatidylglycerol dihexadecanoyl in the cytosol. phosphatidylglycerol phosphate phosphatase (n-C16:0) (EC 3.1.3.27), encoded by WP_000154051.1 or WP_001256536.1.
- applipoprotein + Phosphatidylglycerol dihexadecanoyl <-> H+ + Lipoprotein + 2-Acyl-sn-glycero-3-phosphoglycerol hexadecanoyl in the cytosol. apolipoprotein N-acyltransferase (phosphatidylglycerol, periplasm), encoded by WP_000853030.1.
- applipoprotein + phosphatidylethanolamine dihexadecanoyl <-> H+ + Lipoprotein + 2-Acyl-sn-glycero-3-phosphoethanolamine (n-C16:0) in the cytosol. apolipoprotein N-acyltransferase (phosphatidylethanolamine, periplasm), encoded by WP_000853030.1.
- ATP + Palmitate + 2-Acyl-sn-glycero-3-phosphoethanolamine (n-C16:0) -> PPi + AMP + H+ + phosphatidylethanolamine dihexadecanoyl in the cytosol. 2-acyl-glycerophospho-ethanolamine acyltransferase (n-C16:0) (EC 2.3.1.40), encoded by WP_000899058.1 or WP_000899058.1.
- ATP + Palmitate + 2-Acyl-sn-glycero-3-phosphoglycerol hexadecanoyl -> PPi + AMP + H+ + Phosphatidylglycerol dihexadecanoyl in the cytosol. 2-acyl-glycerophospho-glycerol acyltransferase (n-C16:0) (EC 2.3.1.40), encoded by WP_000899058.1 or WP_000899058.1.
- H2O + 2-Acyl-sn-glycero-3-phosphoglycerol hexadecanoyl <-> H+ + Palmitate + Glycerophosphoglycerol in the cytosol. Lysophospholipase L2 (2-acylglycerophosphoglycerol, n-C16:0) (EC 3.1.1.5), encoded by WP_000487654.1.
- H2O + 2-hexadecanoyl-sn-glycerol 3-phosphate <-> 2 H+ + Glycerol-3-phosphate + Palmitate in the cytosol. Lysophospholipase L2 (2-acylglycerophosphotidate, n-C16:0) (EC 3.1.1.5), encoded by WP_000487654.1.
- Glycerol-3-phosphate + CDP-1,2-dioctadec-11-enoylglycerol <-> CMP + Phosphatidylglycerophosphate dioctadec-11-enoyl in the cytosol. Phosphatidylglycerol synthase (n-C18:1) (EC 2.7.8.5), encoded by WP_001160190.1.
- H2O + Phosphatidylglycerophosphate dioctadec-11-enoyl -> Phosphate + H+ + Phosphatidylglycerol dioctadec-11-enoyl in the cytosol. phosphatidylglycerol phosphate phosphatase (n-C18:1) (EC 3.1.3.27), encoded by WP_000154051.1 or WP_001256536.1.
- H2O + 2-octadecanoyl-sn-glycerol 3-phosphate <-> 2 H+ + Glycerol-3-phosphate + ocdca in the cytosol. Lysophospholipase L2 (2-acylglycerophosphotidate, n-C18:0) (EC 3.1.1.5), encoded by WP_000487654.1.
- Glycerol-3-phosphate + fa3coa -> CoA + 1-isopentadecanoyl-sn-glycerol 3-phosphate in the cytosol. isopentadecanoyl-glycerol-3-phosphate O-acyltransferase (EC 2.3.1.15), encoded by WP_004988121.1.
- H2O + 1-octadecanoyl-sn-glycerol 3-phosphate <-> H+ + Glycerol-3-phosphate + ocdca in the cytosol. Lysophospholipase L1 (2-acylglycerophosphotidate, n-C18:0) (periplasm) (EC 3.1.1.5), encoded by WP_000487654.1.
- Glycerol-3-phosphate + CDP-1,2-diisohexadecanoylglycerol <-> CMP + Diisohexadecanoylphosphatidylglycerophosphate in the cytosol. isohexadecanoyl-CDPdiacylglycerol:sn-glycerol-3-phosphate 3-phosphatidyltransferase (EC 2.7.8.5), encoded by WP_001160190.1.
- H2O + Diisohexadecanoylphosphatidylglycerophosphate -> Phosphate + H+ + Diisohexadecanoylphosphatidylglycerol in the cytosol. isohexadecanoyl-Phosphatidylglycerophosphate phosphohydrolase (EC 3.1.3.27), encoded by WP_000154051.1 or WP_001256536.1.
- H2O + 2-hexadec-9-enoyl-sn-glycerol 3-phosphate <-> 2 H+ + Glycerol-3-phosphate + hexadecenoate in the cytosol. Lysophospholipase L2 (2-acylglycerophosphotidate, n-C16:1) (EC 3.1.1.5), encoded by WP_000487654.1.
- Glycerol-3-phosphate + Menaquinone 8 -> Glycerone-phosphate + Menaquinol 8 in the cytosol. glycerol-3-phosphate dehydrogenase (menaquinone-8) (EC 1.1.99.5), encoded by (WP_000857257.1 and WP_001209900.1) or WP_000448139.1.
- H2O + Glycerone-phosphate -> Phosphate + Glycerone in the cytosol. Glycerone phosphate phosphohydrolase (alkaline optimum) (EC 3.1.3.1, 3.1.3.2), encoded by WP_001367728.1.
- H+ + (CH3)3NO + Menaquinol 8 <-> H2O + (CH3)3N + Menaquinone 8 in the cytosol. Trimethylamine N-oxide reductase (menaquinol 8), encoded by WP_004984890.1.
- H+ + (CH3)3NO + 2-Demethylmenaquinol 8 <-> H2O + (CH3)3N + 2-Demethylmenaquinone 8 in the cytosol. Trimethylamine N-oxide reductase (demethylmenaquinol 8), encoded by WP_000534636.1 or WP_000213108.1.
- NADH + H+ + 2-Demethylmenaquinone 8 -> NAD + 2-Demethylmenaquinol 8 in the cytosol. quinone reductase (EC 1.6.5.2, 1.6.5.3), encoded by WP_004984506.1.
- Fumarate + 2-Demethylmenaquinol 8 <-> Succinate + 2-Demethylmenaquinone 8 in the cytosol. fumarate reductase (EC 1.3.99.1), encoded by WP_001299198.1 and WP_000254365.1 and WP_000263347.1 and WP_000208752.1.
- 3 Fumarate + ProtoporphyrinogenIX <-> 3 Succinate + Protoporphyrin in the cytosol. protoporphyrinogen oxidase (anaerobic) (EC 1.3.3.4), encoded by WP_000853974.1.
- Fumarate + Menaquinol 8 <-> Succinate + Menaquinone 8 in the cytosol. fumarate reductase (EC 1.3.99.1), encoded by WP_001299198.1 and WP_000254365.1 and WP_000263347.1 and WP_000208752.1.
- Succinate + H+ + Cystathionine <-> L-Cysteine + O-Succinyl-L-homoserine in the cytosol. O-Succinyl-L-homoserine succinate-lyase (adding cysteine) (EC 2.5.1.48), encoded by WP_004987948.1.
- H2O + Gly-Cys <-> Glycine + L-Cysteine in the cytosol. Gly-Cys aminopeptidase (EC 3.4.11.2), encoded by WP_000133575.1 or WP_000193834.1 or WP_001018194.1 or WP_000173299.1 or WP_000397139.1 or WP_000513771.1 or WP_000568435.1 or WP_000513771.1 or WP_000568435.1.
- H2O + gly-asp-L <-> Glycine + L-Aspartate in the cytosol. aminopeptidase (EC 3.4.13.18), encoded by WP_000133575.1 or WP_000193834.1 or WP_001018194.1 or WP_000173299.1 or WP_000397139.1 or WP_000513771.1 or WP_000568435.1 or WP_000513771.1 or WP_000568435.1.
- H2O + Gly-Phe <-> Glycine + L-Phenylalanine in the cytosol. Gly-Phe aminopeptidase (EC 3.4.11.2), encoded by WP_000133575.1 or WP_000193834.1 or WP_001018194.1 or WP_000173299.1 or WP_000397139.1 or WP_000513771.1 or WP_000568435.1 or WP_000513771.1 or WP_000568435.1.
- H2O + L-alanylglycine <-> Glycine + L-Alanine in the cytosol. aminopeptidase (EC 3.4.13.18), encoded by WP_000133575.1 or WP_000193834.1 or WP_001018194.1 or WP_000173299.1 or WP_000397139.1 or WP_000513771.1 or WP_000568435.1 or WP_000513771.1 or WP_000568435.1.
- H2O + Gly-Tyr <-> Glycine + L-Tyrosine in the cytosol. Gly-Try aminopeptidase (EC 3.4.11.2), encoded by WP_000133575.1 or WP_000193834.1 or WP_001018194.1 or WP_000173299.1 or WP_000397139.1 or WP_000513771.1 or WP_000568435.1 or WP_000513771.1 or WP_000568435.1.
- H2O + Gly-Gln <-> Glycine + L-Glutamine in the cytosol. aminopeptidase (EC 3.4.13.18), encoded by WP_000133575.1 or WP_000193834.1 or WP_001018194.1 or WP_000173299.1 or WP_000397139.1 or WP_000513771.1 or WP_000568435.1 or WP_000513771.1 or WP_000568435.1.
- H2O + gly-glu-L <-> L-Glutamate + Glycine in the cytosol. methionyl aminopeptidase, encoded by WP_000133575.1 or WP_000193834.1 or WP_001018194.1 or WP_000173299.1 or WP_000397139.1 or WP_000513771.1 or WP_000568435.1 or WP_000513771.1 or WP_000568435.1.
- ATP + L-Glutamate + 10-Formyltetrahydrofolate -> ADP + Phosphate + H+ + 10-Formyl-THF-L-glutamate in the cytosol. 10-Formyltetrahydrofolate:L-glutamate ligase (ADP-forming) (EC 6.3.2.12, 6.3.2.17), encoded by WP_000584571.1 and WP_000584571.1.
- H2O + ala-L-glu-L <-> L-Glutamate + L-Alanine in the cytosol. methionyl aminopeptidase, encoded by WP_000133575.1 or WP_000193834.1 or WP_001018194.1 or WP_000173299.1 or WP_000397139.1 or WP_000513771.1 or WP_000568435.1 or WP_000513771.1 or WP_000568435.1.
- L-Glutamate + H+ + L-3-Cyanoalanine -> H2O + CO2 + gamma-Glutamyl-3-aminopropiononitrile in the cytosol. gamma-glutamyltranspeptidase family protein (EC 2.3.2.2), encoded by WP_000595119.1.
- 0.388589 L-Glutamate + 0.904338 Glycine + 0.759012 L-Alanine + 0.506271 L-Lysine + 0.356206 L-Aspartate + 0.437557 L-Arginine + 0.388589 L-Glutamine + 0.318295 L-Serine + 0.226677 L-Methionine + 0.0837204 L-Tryptophan + 0.274066 L-Phenylalanine + 0.21404 L-Tyrosine + 0.135058 L-Cysteine + 0.665814 L-Leucine + 0.140587 L-Histidine + 0.326983 L-Proline + 0.356206 L-Asparagine + 0.624744 L-Valine + 0.374372 L-Threonine + 0.428869 L-Isoleucine <-> Protein + 7.91 H2O in the cytosol. Protein synthesis (B. subtilis), encoded by (WP_001107136.1 and WP_000003085.1 and WP_004982155.1 and WP_001291815.1 and WP_000135199.1 and WP_001207201.1 and WP_000301864.1 and WP_000940595.1 and WP_001140433.1 and WP_000358960.1 and WP_000246884.1 and WP_001144069.1 and WP_001118930.1 and WP_001144196.1 and WP_000090775.1 and WP_000829818.1 and WP_001258662.1 and WP_000941212.1 and WP_000290727.1 and WP_001124225.1 and WP_001138117.1 and WP_001181004.1 and WP_004986574.1 and WP_000579833.1 and WP_000416407.1 and WP_011379201.1 and WP_001025334.1 and WP_000613955.1 and WP_000831330.1 and WP_001196062.1 and WP_000165553.1 and WP_000617544.1 and WP_001096200.1 and WP_001286849.1 and WP_001238917.1 and WP_000065253.1 and WP_000424395.1 and WP_004981279.1 and WP_001051798.1 and WP_000047161.1 and WP_000529945.1 and WP_000004462.1 and WP_001274021.1 and WP_000130100.1 and WP_000256450.1 and WP_001096684.1 and WP_000091945.1 and WP_001168544.1 and WP_000117881.1 and WP_000062611.1 and WP_001216676.1 and (WP_000866436.1 or WP_000868187.1) and WP_001138043.1 and WP_000672352.1 and WP_000059466.1 and WP_000940121.1 and WP_001216368.1 and WP_000135224.1 and WP_000695666.1 and (WP_000710769.1 or WP_000803998.1) and WP_004987425.1 and WP_000246815.1 and WP_000018596.1 and WP_001029684.1 and WP_000447529.1 and WP_000886683.1 and WP_000644741.1 and WP_000271401.1 and WP_000729185.1) or WP_000176568.1 or WP_000494182.1 or WP_005009509.1 or WP_000028878.1.
- H2O + ala-L-Thr-L <-> L-Alanine + L-Threonine in the cytosol. methionyl aminopeptidase, encoded by WP_000133575.1 or WP_000193834.1 or WP_001018194.1 or WP_000173299.1 or WP_000397139.1 or WP_000513771.1 or WP_000568435.1 or WP_000513771.1 or WP_000568435.1.
- H2O + Ala-Gln <-> L-Alanine + L-Glutamine in the cytosol. aminopeptidase (EC 3.4.13.18), encoded by WP_000133575.1 or WP_000193834.1 or WP_001018194.1 or WP_000173299.1 or WP_000397139.1 or WP_000513771.1 or WP_000568435.1 or WP_000513771.1 or WP_000568435.1.
- H2O + ala-L-asp-L <-> L-Alanine + L-Aspartate in the cytosol. aminopeptidase (EC 3.4.13.18), encoded by WP_000133575.1 or WP_000193834.1 or WP_001018194.1 or WP_000173299.1 or WP_000397139.1 or WP_000513771.1 or WP_000568435.1 or WP_000513771.1 or WP_000568435.1.
- H2O + Ala-His <-> L-Alanine + L-Histidine in the cytosol. aminopeptidase (EC 3.4.13.18), encoded by WP_000133575.1 or WP_000193834.1 or WP_001018194.1 or WP_000173299.1 or WP_000397139.1 or WP_000513771.1 or WP_000568435.1 or WP_000513771.1 or WP_000568435.1.
- H2O + H+ + met-L-ala-L <-> L-Alanine + L-Methionine in the cytosol. methionyl aminopeptidase, encoded by WP_000133575.1 or WP_000193834.1 or WP_001018194.1 or WP_000173299.1 or WP_000397139.1 or WP_000513771.1 or WP_000568435.1 or WP_000513771.1 or WP_000568435.1.
- ATP + L-Alanine + UDP-MurNAc -> H2O + ADP + Phosphate + UDP-N-acetylmuramoyl-L-alanine in the cytosol. UDP-N-acetylmuramate-alanine ligase, no gene assigned.
- trdrd + L-Methionine Sulfoxide <-> H2O + L-Methionine + trdox in the cytosol. L-methionine-S-oxide reductase (EC 1.8.4.5), encoded by WP_000013925.1.
- H2O + L-Methionine + trdox <-> trdrd + L-Methionine (R)-S-oxide in the cytosol. L-methionine:thioredoxin-disulfide S-oxidoreductase [L-methionine (R)-S-oxide-forming] (EC 1.8.4.14), encoded by WP_001043882.1.
- H2S2O3 + O-Acetyl-L-serine + trdrd -> Acetate + H+ + Sulfite + L-Cysteine + trdox in the cytosol. O3-acetyl-L-serine:thiosulfate 2-amino-2-carboxyethyltransferase (reducing, L-cysteine-forming) (EC 2.5.1.47, 2.5.1.49), encoded by WP_000034407.1.
- Citrate <-> Acetate + Oxaloacetate in the cytosol. citrate oxaloacetate-lyase (forming acetate from the pro-S carboxymethyl group of citrate) (EC 4.1.3.6), encoded by WP_000700705.1 or WP_000622357.1 or WP_004981384.1.
- 3-phosphoadenylylsulfate + glutaredoxin (reduced) <-> Adenosine 3-5-bisphosphate + H+ + Sulfite + glutaredoxin (oxidized) in the cytosol. phosphoadenylyl-sulfate reductase (glutaredoxin) (EC 1.8.4.8), encoded by WP_000024392.1 or WP_001195240.1 or WP_000780912.1.
- H2O + Adenosine 3-5-bisphosphate -> Phosphate + AMP in the cytosol. Adenosine 3',5'-bisphosphate 3'-phosphohydrolase (EC 3.1.3.7), encoded by WP_000886909.1.
- ADP + glutaredoxin (reduced) <-> H2O + dADP + glutaredoxin (oxidized) in the cytosol. ribonucleoside-diphosphate reductase (ADP) (glutaredoxin), encoded by WP_001195240.1 or WP_000780912.1.
- H+ + dATP + GMP <-> GDP + dADP in the cytosol. guanylate kinase (GMP:dATP), encoded by WP_004987327.1.
- CDP + glutaredoxin (reduced) <-> H2O + dCDP + glutaredoxin (oxidized) in the cytosol. ribonucleoside-diphosphate reductase (CDP) (glutaredoxin), encoded by WP_000780912.1 or WP_001195240.1.
- UDP + glutaredoxin (reduced) <-> H2O + dUDP + glutaredoxin (oxidized) in the cytosol. ribonucleoside-diphosphate reductase (UDP) (glutaredoxin), encoded by WP_000024392.1 or WP_001195240.1 or WP_000780912.1.
- GDP + glutaredoxin (reduced) <-> H2O + dGDP + glutaredoxin (oxidized) in the cytosol. ribonucleoside-diphosphate reductase (GDP) (glutaredoxin), encoded by WP_000024392.1.
- ATP + L-Tyrosine + L-Cysteine + 1-deoxy-D-xylulose5-phosphate -> H2O + CO2 + PPi + AMP + L-Alanine + 2 H+ + 4-Methyl-5--2-phosphoethyl-thiazole + 4-Hydroxy-benzylalcohol in the cytosol. thiazole phosphate synthesis, no gene assigned.
- H2O + trdox + Peptide-L-methionine <-> trdrd + Peptide-L-methionine (R)-S-oxide in the cytosol. peptide-methionine:thioredoxin-disulfide S-oxidoreductase (EC 1.8.4.12), encoded by WP_001284613.1.
- APS + trdrd -> AMP + H+ + Sulfite + trdox in the cytosol. AMP,sulfite:thioredoxin-disulfide oxidoreductase(adenosine-5'-phosphosulfate-forming) (EC 1.8.4.10), encoded by WP_000039851.1.
- H2O2 + trdrd -> 2 H2O + trdox in the cytosol. hydrogen peroxide reductase (thioredoxin) (EC 1.11.1.-), encoded by WP_001068682.1.
- H2O + Gly-Met <-> Glycine + L-Methionine in the cytosol. aminopeptidase (EC 3.4.13.18), encoded by WP_000133575.1 or WP_000193834.1 or WP_001018194.1 or WP_000173299.1 or WP_000397139.1 or WP_000513771.1 or WP_000568435.1 or WP_000513771.1 or WP_000568435.1.
- H2O + Gly-Leu <-> Glycine + L-Leucine in the cytosol. Gly-Leu aminopeptidase (EC 3.4.11.2), encoded by WP_000133575.1 or WP_000193834.1 or WP_001018194.1 or WP_000173299.1 or WP_000397139.1 or WP_000513771.1 or WP_000568435.1 or WP_000513771.1 or WP_000568435.1.
- H2O + gly-asn-L <-> Glycine + L-Asparagine in the cytosol. methionyl aminopeptidase, encoded by WP_000133575.1 or WP_000193834.1 or WP_001018194.1 or WP_000173299.1 or WP_000397139.1 or WP_000513771.1 or WP_000568435.1 or WP_000513771.1 or WP_000568435.1.
- NADH + H+ + Menaquinone 8 -> NAD + Menaquinol 8 in the cytosol. NADH dehydrogenase (menaquinone-8 & 0 protons) (EC 1.6.5.3), encoded by WP_004984506.1.
- DMSO + Menaquinol 8 <-> H2O + Methyl sulfide + Menaquinone 8 in the cytosol. Dimethyl sulfoxide reductase (Menaquinol 8), encoded by WP_000534636.1 or WP_000213108.1.
- DMSO + 2-Demethylmenaquinol 8 <-> H2O + Methyl sulfide + 2-Demethylmenaquinone 8 in the cytosol. Dimethyl sulfoxide reductase (Demethylmenaquinol 8), encoded by WP_000534636.1 or WP_000213108.1.
- S-Dihydroorotate + Menaquinone 8 -> Orotate + Menaquinol 8 in the cytosol. dihydroorotic acid (menaquinone-8) (EC 1.3.3.1), encoded by WP_001295352.1.
- L-Malate + Menaquinone 8 -> Oxaloacetate + Menaquinol 8 in the cytosol. Malate dehydrogenase (menaquinone 8 as acceptor) (EC 1.1.99.16), encoded by WP_000758039.1.
- L-Lactate + Menaquinone 8 -> Pyruvate + Menaquinol 8 in the cytosol. L-Lactate dehydrogenase (menaquinone) (EC 1.1.2.3), encoded by WP_000586966.1.
- Pyruvate + UTP -> UDP + Phosphoenolpyruvate + H+ in the cytosol. UTP:pyruvate 2-O-phosphotransferase (EC 2.7.1.40), encoded by WP_001295403.1 or WP_000091148.1.
- CO2 + Acetyl-CoA + H+ + Reducedferredoxin <-> CoA + Pyruvate + Oxidizedferredoxin in the cytosol. pyruvate ferredoxin oxidoreductase (EC 1.2.7.1), encoded by WP_000628147.1.
- Pyruvate + CTP -> Phosphoenolpyruvate + H+ + CDP in the cytosol. CTP:pyruvate 2-O-phosphotransferase (EC 2.7.1.40), encoded by WP_001295403.1 or WP_000091148.1.
- Pyruvate + 2-Hydroxyethyl-ThPP -> TPP + ALCTT in the cytosol. 2-Acetolactate pyruvate-lyase (carboxylating) (EC 2.2.1.6), no gene assigned.
- 2-Oxobutyrate + 2-Hydroxyethyl-ThPP <-> TPP + 2-Aceto-2-hydroxybutanoate in the cytosol. (S)-2-Aceto-2-hydroxybutanoate pyruvate-lyase (carboxylating) (EC 2.2.1.6), encoded by (WP_000984112.1 or WP_001181713.1 or WP_001355663.1) and (WP_000168480.1 or WP_001012626.1 or WP_000425674.1).
- NADP + H+ + Reducedferredoxin <-> NADPH + Oxidizedferredoxin in the cytosol. Ferredoxin:NADP+ oxidoreductase (EC 1.18.1.2), encoded by WP_000796320.1.
- NADPH + 2 Oxidizedferredoxin -> NADP + H+ + 2 Reducedferredoxin in the cytosol. Ferredoxin:NADP+ oxidoreductase (EC 1.18.1.2), encoded by WP_000796320.1.
- Glycerol-3-phosphate + CDP-1,2-dioctadecanoylglycerol <-> CMP + Phosphatidylglycerophosphate dioctadecanoyl in the cytosol. Phosphatidylglycerol synthase (n-C18:0) (EC 2.7.8.5), encoded by WP_001160190.1.
- H2O + Phosphatidylglycerophosphate dioctadecanoyl -> Phosphate + H+ + Phosphatidylglycerol dioctadecanoyl in the cytosol. phosphatidylglycerol phosphate phosphatase (n-C18:0) (EC 3.1.3.27), encoded by WP_000154051.1 or WP_001256536.1.
- 2 Phosphatidylglycerol dioctadecanoyl -> Glycerol + Stearoylcardiolipin (B. subtilis) in the cytosol. stearoyl-cardiolipin synthase, no gene assigned.
- Glycerol-3-phosphate + Myristoyl-ACP -> ACP + 1-tetradecanoyl-sn-glycerol 3-phosphate in the cytosol. glycerol-3-phosphate acyltransferase (C14:0) (EC 2.3.1.15), encoded by WP_004988121.1.
- H+ + Myristoyl-ACP + 1-tetradecanoyl-sn-glycerol 3-phosphate -> ACP + 1,2-ditetradecanoyl-sn-glycerol 3-phosphate in the cytosol. 1-tetradecanoyl-sn-glycerol 3-phosphate O-acyltransferase (n-C14:0) (EC 2.3.1.51), encoded by WP_000965712.1.
- CTP + 1,2-ditetradecanoyl-sn-glycerol 3-phosphate -> PPi + H+ + CDP-1,2-ditetradecanoylglycerol in the cytosol. CDP-diacylglycerol synthetase (n-C14:0) (EC 2.7.7.41), encoded by WP_000922452.1.
- L-Serine + CDP-1,2-ditetradecanoylglycerol -> CMP + 2 H+ + phosphatidylserine ditetradecanoyl in the cytosol. Phosphatidylserine syntase (n-C14:0) (EC 2.7.8.8), encoded by WP_000949277.1.
- 2 H+ + phosphatidylserine ditetradecanoyl -> CO2 + phosphatidylethanolamine ditetradecanoyl in the cytosol. Phosphatidylserine decarboxylase (n-C14:0) (EC 4.1.1.65), encoded by WP_000934920.1.
- H2O + CDP-1,2-ditetradecanoylglycerol -> CMP + H+ + 1,2-ditetradecanoyl-sn-glycerol 3-phosphate in the cytosol. CDP-Diacylglycerol pyrophostatase (n-C14:0) (EC 3.6.1.26), encoded by WP_000708998.1.
- Glycerol-3-phosphate + CDP-1,2-ditetradecanoylglycerol <-> CMP + Phosphatidylglycerophosphate ditetradecanoyl in the cytosol. Phosphatidylglycerol synthase (n-C14:0) (EC 2.7.8.5), encoded by WP_001160190.1.
- H2O + Phosphatidylglycerophosphate ditetradecanoyl -> Phosphate + H+ + Phosphatidylglycerol ditetradecanoyl in the cytosol. phosphatidylglycerol phosphate phosphatase (n-C14:0) (EC 3.1.3.27), encoded by WP_000154051.1 or WP_001256536.1.
- H2O + 1-tetradecanoyl-sn-glycerol 3-phosphate <-> H+ + Glycerol-3-phosphate + Myristic acid in the cytosol. Lysophospholipase L1 (2-acylglycerophosphotidate, n-C14:0) (periplasm) (EC 3.1.1.5), encoded by WP_000487654.1.
- Glycerol-3-phosphate + fa1coa -> CoA + 1-isotetradecanoyl-sn-glycerol 3-phosphate in the cytosol. isotetradecanoyl-glycerol-3-phosphate O-acyltransferase (EC 2.3.1.15), encoded by WP_004988121.1.